L_acidophilus_NCFM (cumbof/muODE): citrate lyase activation
Organism: an organism or community that the file does not name
3 reactions and 4 genes.

1. Acetate:citrate-(pro-3S)-lyase(thiol-form) ligase (AMP-forming), EC 6.2.1.22
   ATP + Acetate + Citrate (pro-3S)-lyase (thiol form) => PPi + H+ + AMP + Citrate (pro-3S)-lyase (acetyl form)  (cytosol)
   Genes: NC_006814_3_873

2. ATP:3'-dephospho-CoA 5-triphosphoribosyltransferase, EC 2.4.2.52
   ATP + Dephospho-CoA <=> Adenine + 2'-(5''-triphosphoribosyl)-3'-dephospho-CoA  (cytosol)
   Genes: NC_006814_3_1171

3. 1-hydroxyphenazine synthase, EC 2.8.3.10
   H+ + NADH + O2 + phenazine-1-carboxylic acid <=> H2O + CO2 + NAD + 1-hydroxyphenazine  (cytosol)
   Genes: NC_006814_3_875 and NC_006814_3_876

Genes: NC_006814_3_873, NC_006814_3_1171, NC_006814_3_875, NC_006814_3_876